One subsystem of KBase model GCF_000196095.1, a genome-scale metabolic model of Vibrio parahaemolyticus RIMD 2210633: 3 reactions and 3 genes.
The model file names no subsystems; reactions are grouped by the subsystem or pathway that their identifiers have in BiGG, VMH, KEGG or MetaCyc, so a group may be only a fragment of its pathway.

- ATP + L-Alanine + UDP-MurNAc -> ADP + Phosphate + H+ + UDP-N-acetylmuramoyl-L-alanine in the cytosol. UDP-N-acetylmuramate:L-alanine ligase (ADP-forming) (EC 6.3.2.8), encoded by murC.
- ATP + D-Glutamate + UDP-N-acetylmuramoyl-L-alanine -> ADP + Phosphate + H+ + UDP-N-acetylmuramoyl-L-alanyl-D-glutamate in the cytosol. UDP-N-acetylmuramoyl-L-alanine:D-glutamate ligase(ADP-forming) (EC 6.3.2.9), encoded by murD.
- L-Glutamate <-> D-Glutamate in the cytosol. glutamate racemase (EC 5.1.1.3), encoded by murI.

Genes: murC, murD, murI

Subsystem: D-Glutamine and D-glutamate metabolism